Biosynthesis of amino acids - Actomonas lomoniglobus
KEGG pathway slom01230
Organism: Actomonas lomoniglobus (Prokaryotes > Bacteria > Verrucomicrobiota > Actomonas)
Derived from the reference map by orthology, which does not show that the pathway is active here.
Class: Pathway map

## Valine/isoleucine biosynthesis, pyruvate => valine / 2-oxobutanoate => isoleucine (module M00019, complete in this genome)
1) Pyruvate => (S)-2-Acetolactate. (S)-2-Acetolactate + CO2 <=> 2 Pyruvate (R00226, EC 2.2.1.6). Catalysed by acetolactate synthase I/II/III large subunit: ilvB (PXH66_03645); acetolactate synthase I/III small subunit: ilvN (PXH66_07925).
2) (S)-2-Acetolactate <=> 3-Hydroxy-3-methyl-2-oxobutanoic acid (R05071, EC 1.1.1.86). Catalysed by ketol-acid reductoisomerase: ilvC (PXH66_07930).
3) 3-Hydroxy-3-methyl-2-oxobutanoic acid => (R)-2,3-Dihydroxy-3-methylbutanoate. (R)-2,3-Dihydroxy-3-methylbutanoate + NADP+ <=> 3-Hydroxy-3-methyl-2-oxobutanoic acid + NADPH + H+ (R04440, EC 1.1.1.86). Catalysed by ketol-acid reductoisomerase: ilvC.
  Alternative to steps 2-3: (S)-2-Acetolactate => (R)-2,3-Dihydroxy-3-methylbutanoate. (R)-2,3-Dihydroxy-3-methylbutanoate + NADP+ <=> (S)-2-Acetolactate + NADPH + H+ (R04439, EC 1.1.1.86). Catalysed by ketol-acid reductoisomerase: ilvC.
4) (R)-2,3-Dihydroxy-3-methylbutanoate => 3-Methyl-2-oxobutanoic acid. (R)-2,3-Dihydroxy-3-methylbutanoate <=> 3-Methyl-2-oxobutanoic acid + H2O (R04441, EC 4.2.1.9). Catalysed by dihydroxy-acid dehydratase: ilvD (PXH66_09220).
5) 3-Methyl-2-oxobutanoic acid <=> L-Valine. L-Valine + 2-Oxoglutarate <=> 3-Methyl-2-oxobutanoic acid + L-Glutamate (R01214, EC 2.6.1.42). Catalysed by branched-chain amino acid aminotransferase: PXH66_05565, ilvE (PXH66_09575).
6) New starting compound: 2-Oxobutanoate => (S)-2-Aceto-2-hydroxybutanoate. Pyruvate + 2-Oxobutanoate <=> (S)-2-Aceto-2-hydroxybutanoate + CO2 (R08648, EC 2.2.1.6). Catalysed by acetolactate synthase I/II/III large subunit: ilvB; acetolactate synthase I/III small subunit: ilvN.
7) (S)-2-Aceto-2-hydroxybutanoate <=> (R)-3-Hydroxy-3-methyl-2-oxopentanoate (R05069, EC 1.1.1.86). Catalysed by ketol-acid reductoisomerase: ilvC.
8) (R)-3-Hydroxy-3-methyl-2-oxopentanoate => (R)-2,3-Dihydroxy-3-methylpentanoate. (R)-2,3-Dihydroxy-3-methylpentanoate + NADP+ <=> (R)-3-Hydroxy-3-methyl-2-oxopentanoate + NADPH + H+ (R05068, EC 1.1.1.86). Catalysed by ketol-acid reductoisomerase: ilvC.
9) (R)-2,3-Dihydroxy-3-methylpentanoate => (S)-3-Methyl-2-oxopentanoic acid. (R)-2,3-Dihydroxy-3-methylpentanoate <=> (S)-3-Methyl-2-oxopentanoic acid + H2O (R05070, EC 4.2.1.9). Catalysed by dihydroxy-acid dehydratase: ilvD.
10) (S)-3-Methyl-2-oxopentanoic acid <=> L-Isoleucine. L-Isoleucine + 2-Oxoglutarate <=> (S)-3-Methyl-2-oxopentanoic acid + L-Glutamate (R02199, EC 2.6.1.42). Catalysed by branched-chain amino acid aminotransferase: PXH66_05565, ilvE.

## Lysine biosynthesis, DAP aminotransferase pathway, aspartate => lysine (module M00527, complete in this genome)
1) L-Aspartate => 4-Phospho-L-aspartate. ATP + L-Aspartate <=> ADP + 4-Phospho-L-aspartate (R00480, EC 2.7.2.4). Catalysed by aspartate kinase: PXH66_06585.
2) 4-Phospho-L-aspartate => L-Aspartate 4-semialdehyde. L-Aspartate 4-semialdehyde + Orthophosphate + NADP+ <=> 4-Phospho-L-aspartate + NADPH + H+ (R02291, EC 1.2.1.11). Catalysed by aspartate-semialdehyde dehydrogenase: PXH66_07915.
3) L-Aspartate 4-semialdehyde => (2S,4S)-4-Hydroxy-2,3,4,5-tetrahydrodipicolinate. L-Aspartate 4-semialdehyde + Pyruvate <=> (2S,4S)-4-Hydroxy-2,3,4,5-tetrahydrodipicolinate + H2O (R10147, EC 4.3.3.7). Catalysed by 4-hydroxy-tetrahydrodipicolinate synthase: dapA (PXH66_08390), PXH66_13770, PXH66_15225.
4) (2S,4S)-4-Hydroxy-2,3,4,5-tetrahydrodipicolinate => 2,3,4,5-Tetrahydrodipicolinate. 2,3,4,5-Tetrahydrodipicolinate + NAD+ + H2O <=> (2S,4S)-4-Hydroxy-2,3,4,5-tetrahydrodipicolinate + NADH + H+ (R04198, EC 1.17.1.8). Catalysed by 4-hydroxy-tetrahydrodipicolinate reductase: dapB (PXH66_08395). Alternatively: 2,3,4,5-Tetrahydrodipicolinate + NADP+ + H2O <=> (2S,4S)-4-Hydroxy-2,3,4,5-tetrahydrodipicolinate + NADPH + H+ (R04199, EC 1.17.1.8). Catalysed by 4-hydroxy-tetrahydrodipicolinate reductase: dapB.
5) 2,3,4,5-Tetrahydrodipicolinate => LL-2,6-Diaminoheptanedioate. LL-2,6-Diaminoheptanedioate + 2-Oxoglutarate <=> 2,3,4,5-Tetrahydrodipicolinate + L-Glutamate + H2O (R07613, EC 2.6.1.83). Catalysed by LL-diaminopimelate aminotransferase: PXH66_17520.
6) LL-2,6-Diaminoheptanedioate <=> meso-2,6-Diaminoheptanedioate (R02735, EC 5.1.1.7). Catalysed by diaminopimelate epimerase: dapF (PXH66_09815).
7) meso-2,6-Diaminoheptanedioate => L-Lysine. meso-2,6-Diaminoheptanedioate <=> L-Lysine + CO2 (R00451, EC 4.1.1.20). Catalysed by diaminopimelate decarboxylase: PXH66_02400, PXH66_13295, lysA (PXH66_16130).

## Tryptophan biosynthesis, chorismate => tryptophan (module M00023, complete in this genome)
1) Chorismate => Anthranilate. Chorismate + Ammonia <=> Anthranilate + Pyruvate + H2O (R00985, EC 4.1.3.27). Catalysed by anthranilate synthase component I: trpE (PXH66_07340); anthranilate synthase component II: PXH66_02220. Alternatively: Chorismate + L-Glutamine <=> Anthranilate + Pyruvate + L-Glutamate (R00986, EC 4.1.3.27). Catalysed by anthranilate synthase component I: trpE; anthranilate synthase component II: PXH66_02220.
2) Anthranilate => N-(5-Phospho-D-ribosyl)anthranilate. N-(5-Phospho-D-ribosyl)anthranilate + Diphosphate <=> Anthranilate + 5-Phospho-alpha-D-ribose 1-diphosphate (R01073, EC 2.4.2.18). Catalysed by anthranilate phosphoribosyltransferase: trpD (PXH66_09940).
3) N-(5-Phospho-D-ribosyl)anthranilate <=> 1-(2-Carboxyphenylamino)-1-deoxy-D-ribulose 5-phosphate (R03509, EC 5.3.1.24). Catalysed by phosphoribosylanthranilate isomerase: PXH66_08595.
4) 1-(2-Carboxyphenylamino)-1-deoxy-D-ribulose 5-phosphate => Indoleglycerol phosphate. 1-(2-Carboxyphenylamino)-1-deoxy-D-ribulose 5-phosphate <=> Indoleglycerol phosphate + CO2 + H2O (R03508, EC 4.1.1.48). Catalysed by indole-3-glycerol phosphate synthase: trpC (PXH66_07965).
5) Indoleglycerol phosphate => L-Tryptophan. L-Serine + Indoleglycerol phosphate <=> L-Tryptophan + D-Glyceraldehyde 3-phosphate + H2O (R02722, EC 4.2.1.20). Catalysed by tryptophan synthase alpha chain: trpA (PXH66_04580); tryptophan synthase beta chain: trpB (PXH66_05270).

## Glycolysis, core module involving three-carbon compounds (module M00002, complete in this genome)
1) Glycerone phosphate <=> D-Glyceraldehyde 3-phosphate. D-Glyceraldehyde 3-phosphate <=> Glycerone phosphate (R01015, EC 5.3.1.1). Catalysed by triosephosphate isomerase (TIM): tpiA (PXH66_04905).
2) D-Glyceraldehyde 3-phosphate <=> 3-Phospho-D-glyceroyl phosphate. D-Glyceraldehyde 3-phosphate + Orthophosphate + NAD+ <=> 3-Phospho-D-glyceroyl phosphate + NADH + H+ (R01061, EC 1.2.1.12). Catalysed by glyceraldehyde 3-phosphate dehydrogenase (phosphorylating): gap (PXH66_04895).
3) 3-Phospho-D-glyceroyl phosphate <=> 3-Phospho-D-glycerate. ATP + 3-Phospho-D-glycerate <=> ADP + 3-Phospho-D-glyceroyl phosphate (R01512, EC 2.7.2.3). Catalysed by phosphoglycerate kinase: pgk (PXH66_04900).
4) 3-Phospho-D-glycerate <=> 2-Phospho-D-glycerate. 2-Phospho-D-glycerate <=> 3-Phospho-D-glycerate (R01518, EC 5.4.2.12). Catalysed by 2,3-bisphosphoglycerate-independent phosphoglycerate mutase: gpmI (PXH66_11810).
5) 2-Phospho-D-glycerate <=> Phosphoenolpyruvate. 2-Phospho-D-glycerate <=> Phosphoenolpyruvate + H2O (R00658, EC 4.2.1.11). Catalysed by enolase 1/2/3: eno (PXH66_05420).
6) Phosphoenolpyruvate => Pyruvate. ATP + Pyruvate <=> ADP + Phosphoenolpyruvate (R00200, EC 2.7.1.40). Catalysed by pyruvate kinase: pyk (PXH66_01550), pyk (PXH66_08630).

## Threonine biosynthesis, aspartate => homoserine => threonine (module M00018, complete in this genome)
1) L-Aspartate => 4-Phospho-L-aspartate. Reaction R00480 (PXH66_06585), as in step 1 of module M00527.
2) 4-Phospho-L-aspartate => L-Aspartate 4-semialdehyde. Reaction R02291 (PXH66_07915), as in step 2 of module M00527.
3) L-Aspartate 4-semialdehyde => L-Homoserine. L-Homoserine + NAD+ <=> L-Aspartate 4-semialdehyde + NADH + H+ (R01773, EC 1.1.1.3). Catalysed by homoserine dehydrogenase: PXH66_06580. Alternatively: L-Homoserine + NADP+ <=> L-Aspartate 4-semialdehyde + NADPH + H+ (R01775, EC 1.1.1.3). Catalysed by homoserine dehydrogenase: PXH66_06580.
4) L-Homoserine => O-Phospho-L-homoserine. ATP + L-Homoserine <=> ADP + O-Phospho-L-homoserine (R01771, EC 2.7.1.39). Catalysed by homoserine kinase: thrB (PXH66_05495).
5) O-Phospho-L-homoserine => L-Threonine. O-Phospho-L-homoserine + H2O <=> L-Threonine + Orthophosphate (R01466, EC 4.2.3.1). Catalysed by threonine synthase: PXH66_03920, thrC (PXH66_06590), PXH66_15205.

## Ornithine biosynthesis, glutamate => ornithine (module M00028, complete in this genome)
1) L-Glutamate => N-Acetyl-L-glutamate. Acetyl-CoA + L-Glutamate <=> CoA + N-Acetyl-L-glutamate (R00259, EC 2.3.1.1). Catalysed by glutamate N-acetyltransferase / amino-acid N-acetyltransferase: PXH66_16350; amino-acid N-acetyltransferase: argA (PXH66_11335).
2) N-Acetyl-L-glutamate => N-Acetyl-L-glutamate 5-phosphate. ATP + N-Acetyl-L-glutamate <=> ADP + N-Acetyl-L-glutamate 5-phosphate (R02649, EC 2.7.2.8). Catalysed by acetylglutamate kinase: argB (PXH66_16345).
3) N-Acetyl-L-glutamate 5-phosphate => N-Acetyl-L-glutamate 5-semialdehyde. N-Acetyl-L-glutamate 5-semialdehyde + Orthophosphate + NADP+ <=> N-Acetyl-L-glutamate 5-phosphate + NADPH + H+ (R03443, EC 1.2.1.38). Catalysed by N-acetyl-gamma-glutamyl-phosphate reductase: argC (PXH66_16695).
4) N-Acetyl-L-glutamate 5-semialdehyde => N-Acetylornithine. N-Acetylornithine + 2-Oxoglutarate <=> N-Acetyl-L-glutamate 5-semialdehyde + L-Glutamate (R02283, EC 2.6.1.11). Catalysed by acetylornithine/N-succinyldiaminopimelate aminotransferase: PXH66_16340.
5) N-Acetylornithine => L-Ornithine. N-Acetylornithine + L-Glutamate <=> L-Ornithine + N-Acetyl-L-glutamate (R02282, EC 2.3.1.35). Catalysed by glutamate N-acetyltransferase / amino-acid N-acetyltransferase: PXH66_16350.

## Pentose phosphate pathway, non-oxidative phase, fructose-6P => ribose-5P (module M00007, complete in this genome)
1) D-Fructose 6-phosphate + D-Glyceraldehyde 3-phosphate <=> D-Erythrose 4-phosphate + D-Xylulose 5-phosphate (R01067, EC 2.2.1.1). Catalysed by transketolase: tkt (PXH66_07415).
2) D-Erythrose 4-phosphate + D-Fructose 6-phosphate <=> Sedoheptulose 7-phosphate + D-Glyceraldehyde 3-phosphate. Sedoheptulose 7-phosphate + D-Glyceraldehyde 3-phosphate <=> D-Erythrose 4-phosphate + D-Fructose 6-phosphate (R08575, EC 2.2.1.2). Catalysed by transaldolase: tal (PXH66_16380), PXH66_22115.
3) Sedoheptulose 7-phosphate + D-Glyceraldehyde 3-phosphate <=> D-Ribose 5-phosphate + D-Xylulose 5-phosphate (R01641, EC 2.2.1.1). Catalysed by transketolase: tkt.
4) D-Xylulose 5-phosphate <=> D-Ribulose 5-phosphate. D-Ribulose 5-phosphate <=> D-Xylulose 5-phosphate (R01529, EC 5.1.3.1). Catalysed by ribulose-phosphate 3-epimerase: rpe (PXH66_09975).
5) D-Ribulose 5-phosphate <=> D-Ribose 5-phosphate. D-Ribose 5-phosphate <=> D-Ribulose 5-phosphate (R01056, EC 5.3.1.6). Catalysed by ribose 5-phosphate isomerase B: rpiB (PXH66_03395).

## Formaldehyde assimilation, ribulose monophosphate pathway (module M00345, complete in this genome)
1) D-Ribulose 5-phosphate + Formaldehyde <=> D-arabino-Hex-3-ulose 6-phosphate (R05338, EC 4.1.2.43). Catalysed by 3-hexulose-6-phosphate synthase / 6-phospho-3-hexuloisomerase: PXH66_04330.
2) D-arabino-Hex-3-ulose 6-phosphate <=> D-Fructose 6-phosphate (R05339, EC 5.3.1.27). Catalysed by 3-hexulose-6-phosphate synthase / 6-phospho-3-hexuloisomerase: PXH66_04330.
3) D-Fructose 6-phosphate <=> D-Fructose 1,6-bisphosphate. ATP + D-Fructose 6-phosphate <=> ADP + D-Fructose 1,6-bisphosphate (R00756, EC 2.7.1.11). Catalysed by ATP-dependent phosphofructokinase / diphosphate-dependent phosphofructokinase: PXH66_10455, PXH66_20860, PXH66_21215.
4) D-Fructose 1,6-bisphosphate <=> D-Glyceraldehyde 3-phosphate. D-Fructose 1,6-bisphosphate <=> Glycerone phosphate + D-Glyceraldehyde 3-phosphate (R01068, EC 4.1.2.13). Catalysed by fructose-bisphosphate aldolase, class II: PXH66_09310.

## Citrate cycle, first carbon oxidation, oxaloacetate => 2-oxoglutarate (module M00010, complete in this genome)
1) Oxaloacetate + Acetyl-CoA => Citrate. Citrate + CoA <=> Acetyl-CoA + H2O + Oxaloacetate (R00351, EC 2.3.3.1). Catalysed by citrate synthase: PXH66_02150.
2) Citrate => Isocitrate. Citrate <=> cis-Aconitate + H2O (R01325, EC 4.2.1.3). Catalysed by aconitate hydratase A / 2-methylisocitrate dehydratase: PXH66_05255. Then: Isocitrate <=> cis-Aconitate + H2O (R01900, EC 4.2.1.3). Catalysed by aconitate hydratase A / 2-methylisocitrate dehydratase: PXH66_05255. Alternatively: Citrate <=> Isocitrate (R01324, EC 4.2.1.3). Catalysed by aconitate hydratase A / 2-methylisocitrate dehydratase: PXH66_05255.
3) Isocitrate => 2-Oxoglutarate. Isocitrate + NADP+ <=> Oxalosuccinate + NADPH + H+ (R01899, EC 1.1.1.42). Catalysed by isocitrate dehydrogenase: PXH66_08620. Then: Oxalosuccinate <=> 2-Oxoglutarate + CO2 (R00268, EC 1.1.1.42). Catalysed by isocitrate dehydrogenase: PXH66_08620. Alternatively: Isocitrate + NADP+ <=> 2-Oxoglutarate + CO2 + NADPH + H+ (R00267, EC 1.1.1.42). Catalysed by isocitrate dehydrogenase: PXH66_08620.

## Proline biosynthesis, glutamate => proline (module M00015, complete in this genome)
1) L-Glutamate => L-Glutamyl 5-phosphate. ATP + L-Glutamate <=> ADP + L-Glutamyl 5-phosphate (R00239, EC 2.7.2.11). Catalysed by glutamate 5-kinase: proB (PXH66_03210).
2) L-Glutamyl 5-phosphate => L-Glutamate 5-semialdehyde. L-Glutamate 5-semialdehyde + Orthophosphate + NADP+ <=> L-Glutamyl 5-phosphate + NADPH + H+ (R03313, EC 1.2.1.41). Catalysed by glutamate-5-semialdehyde dehydrogenase: PXH66_14670.
3) L-Glutamate 5-semialdehyde => (S)-1-Pyrroline-5-carboxylate. L-Glutamate 5-semialdehyde <=> (S)-1-Pyrroline-5-carboxylate + H2O (R03314). Non-enzymatic.
4) (S)-1-Pyrroline-5-carboxylate => L-Proline. L-Proline + NADP+ <=> (S)-1-Pyrroline-5-carboxylate + NADPH + H+ (R01251, EC 1.5.1.2). Catalysed by pyrroline-5-carboxylate reductase: proC (PXH66_06420).

## Arginine biosynthesis, ornithine => arginine (module M00844, complete in this genome)
1) Carbamoyl phosphate + L-Ornithine => L-Citrulline. Carbamoyl phosphate + L-Ornithine <=> Orthophosphate + L-Citrulline (R01398, EC 2.1.3.3). Catalysed by ornithine carbamoyltransferase: argF (PXH66_16335).
2) L-Citrulline + L-Aspartate => N-(L-Arginino)succinate. ATP + L-Citrulline + L-Aspartate <=> AMP + Diphosphate + N-(L-Arginino)succinate (R01954, EC 6.3.4.5). Catalysed by argininosuccinate synthase: PXH66_16325.
3) N-(L-Arginino)succinate => L-Arginine + Fumarate. N-(L-Arginino)succinate <=> Fumarate + L-Arginine (R01086, EC 4.3.2.1). Catalysed by argininosuccinate lyase: argH (PXH66_11915).

## Cysteine biosynthesis, serine => cysteine (module M00021, complete in this genome)
1) L-Serine => O-Acetyl-L-serine. L-Serine + Acetyl-CoA <=> O-Acetyl-L-serine + CoA (R00586, EC 2.3.1.30). Catalysed by serine O-acetyltransferase: PXH66_04395, cysE (PXH66_18650).
2) O-Acetyl-L-serine + Hydrogen sulfide => L-Cysteine. O-Acetyl-L-serine + Hydrogen sulfide <=> L-Cysteine + Acetate (R00897, EC 2.5.1.47). Catalysed by cysteine synthase: PXH66_18445, PXH66_18455.

## Lysine biosynthesis, succinyl-DAP pathway, aspartate => lysine (module M00016, partly present)
1) L-Aspartate => 4-Phospho-L-aspartate. Reaction R00480 (PXH66_06585), as in step 1 of module M00527.
2) 4-Phospho-L-aspartate => L-Aspartate 4-semialdehyde. Reaction R02291 (PXH66_07915), as in step 2 of module M00527.
3) L-Aspartate 4-semialdehyde => (2S,4S)-4-Hydroxy-2,3,4,5-tetrahydrodipicolinate. Reaction R10147 (dapA, PXH66_13770, PXH66_15225), as in step 3 of module M00527.
4) (2S,4S)-4-Hydroxy-2,3,4,5-tetrahydrodipicolinate => 2,3,4,5-Tetrahydrodipicolinate. Reaction R04198 (dapB), as in step 4 of module M00527. Alternatively: Reaction R04199 (dapB), as in step 4 of module M00527.
5) 2,3,4,5-Tetrahydrodipicolinate => N-Succinyl-2-L-amino-6-oxoheptanedioate. Reaction R04365. No gene is listed for this step.
6) N-Succinyl-2-L-amino-6-oxoheptanedioate => N-Succinyl-LL-2,6-diaminoheptanedioate. N-Succinyl-LL-2,6-diaminoheptanedioate + 2-Oxoglutarate <=> N-Succinyl-2-L-amino-6-oxoheptanedioate + L-Glutamate (R04475, EC 2.6.1.17). Catalysed by acetylornithine/N-succinyldiaminopimelate aminotransferase: PXH66_16340.
7) N-Succinyl-LL-2,6-diaminoheptanedioate => LL-2,6-Diaminoheptanedioate. N-Succinyl-LL-2,6-diaminoheptanedioate + H2O <=> Succinate + LL-2,6-Diaminoheptanedioate (R02734, EC 3.5.1.18). Catalysed by succinyl-diaminopimelate desuccinylase: PXH66_19645.
8) LL-2,6-Diaminoheptanedioate => meso-2,6-Diaminoheptanedioate. Reaction R02735 (dapF), as in step 6 of module M00527.
9) meso-2,6-Diaminoheptanedioate => L-Lysine. Reaction R00451 (PXH66_02400, PXH66_13295, lysA), as in step 7 of module M00527.

## Methionine biosynthesis, aspartate => homoserine => methionine (module M00017, partly present)
1) L-Aspartate => 4-Phospho-L-aspartate. Reaction R00480 (PXH66_06585), as in step 1 of module M00527.
2) 4-Phospho-L-aspartate => L-Aspartate 4-semialdehyde. Reaction R02291 (PXH66_07915), as in step 2 of module M00527.
3) L-Aspartate 4-semialdehyde => L-Homoserine. Reaction R01773 (PXH66_06580), as in step 3 of module M00018. Alternatively: Reaction R01775 (PXH66_06580), as in step 3 of module M00018.
4) L-Homoserine => O-Succinyl-L-homoserine. Succinyl-CoA + L-Homoserine <=> CoA + O-Succinyl-L-homoserine (R01777, EC 2.3.1.46). Catalysed by homoserine O-acetyltransferase/O-succinyltransferase: PXH66_15895.
5) O-Succinyl-L-homoserine => L-Cystathionine. Reaction R03260. No gene is listed for this step.
6) From the product of step 3: L-Homoserine => O-Phospho-L-homoserine. Reaction R01771 (thrB), as in step 4 of module M00018.
7) O-Phospho-L-homoserine => L-Cystathionine. Reaction R13363. No gene is listed for this step.
8) L-Cystathionine => L-Homocysteine. L-Cystathionine + H2O <=> L-Homocysteine + Ammonia + Pyruvate (R01286, EC 4.4.1.13). Catalysed by cysteine-S-conjugate beta-lyase: PXH66_21820.
9) L-Homocysteine => L-Methionine. 5-Methyltetrahydrofolate + L-Homocysteine <=> Tetrahydrofolate + L-Methionine (R00946, EC 2.1.1.13). Catalysed by 5-methyltetrahydrofolate--homocysteine methyltransferase: metH (PXH66_00845), PXH66_18675, PXH66_22055.

## Histidine biosynthesis, PRPP => histidine (module M00026, partly present)
1) 5-Phospho-alpha-D-ribose 1-diphosphate => 1-(5-Phospho-D-ribosyl)-ATP. 1-(5-Phospho-D-ribosyl)-ATP + Diphosphate <=> ATP + 5-Phospho-alpha-D-ribose 1-diphosphate (R01071, EC 2.4.2.17). Catalysed by ATP phosphoribosyltransferase: hisG (PXH66_07305).
2) 1-(5-Phospho-D-ribosyl)-ATP => Phosphoribosyl-AMP. Reaction R04035. No gene is listed for this step.
3) Phosphoribosyl-AMP => 5-(5-Phospho-D-ribosylaminoformimino)-1-(5-phosphoribosyl)-imidazole-4-carboxamide. Phosphoribosyl-AMP + H2O <=> 5-(5-Phospho-D-ribosylaminoformimino)-1-(5-phosphoribosyl)-imidazole-4-carboxamide (R04037, EC 3.5.4.19). Catalysed by phosphoribosyl-AMP cyclohydrolase: hisI (PXH66_04700).
4) 5-(5-Phospho-D-ribosylaminoformimino)-1-(5-phosphoribosyl)-imidazole-4-carboxamide <=> N-(5'-Phospho-D-1'-ribulosylformimino)-5-amino-1-(5''-phospho-D-ribosyl)-4-imidazolecarboxamide (R04640, EC 5.3.1.16). Catalysed by phosphoribosylformimino-5-aminoimidazole carboxamide ribotide isomerase: hisA (PXH66_10860).
5) N-(5'-Phospho-D-1'-ribulosylformimino)-5-amino-1-(5''-phospho-D-ribosyl)-4-imidazolecarboxamide => D-erythro-1-(Imidazol-4-yl)glycerol 3-phosphate. N-(5'-Phospho-D-1'-ribulosylformimino)-5-amino-1-(5''-phospho-D-ribosyl)-4-imidazolecarboxamide + L-Glutamine <=> D-erythro-1-(Imidazol-4-yl)glycerol 3-phosphate + 1-(5'-Phosphoribosyl)-5-amino-4-imidazolecarboxamide + L-Glutamate (R04558, EC 4.3.2.10). Catalysed by imidazole glycerol-phosphate synthase subunit HisF: hisF (PXH66_09695); imidazole glycerol-phosphate synthase subunit HisH: hisH (PXH66_02145).
6) D-erythro-1-(Imidazol-4-yl)glycerol 3-phosphate => 3-(Imidazol-4-yl)-2-oxopropyl phosphate. D-erythro-1-(Imidazol-4-yl)glycerol 3-phosphate <=> 3-(Imidazol-4-yl)-2-oxopropyl phosphate + H2O (R03457, EC 4.2.1.19). Catalysed by imidazoleglycerol-phosphate dehydratase: hisB (PXH66_02140).
7) 3-(Imidazol-4-yl)-2-oxopropyl phosphate => L-Histidinol phosphate. L-Histidinol phosphate + 2-Oxoglutarate <=> 3-(Imidazol-4-yl)-2-oxopropyl phosphate + L-Glutamate (R03243, EC 2.6.1.9). Catalysed by histidinol-phosphate aminotransferase: hisC (PXH66_02135), hisC (PXH66_02765).
8) L-Histidinol phosphate => L-Histidinol. L-Histidinol phosphate + H2O <=> L-Histidinol + Orthophosphate (R03013, EC 3.1.3.15). Catalysed by histidinol-phosphatase (PHP family): PXH66_19650; histidinol-phosphatase: hisN (PXH66_00170).
9) L-Histidinol => L-Histidinal. L-Histidinol + NAD+ <=> L-Histidinal + NADH + H+ (R03012, EC 1.1.1.23). Catalysed by histidinol dehydrogenase: hisD (PXH66_02130).
10) L-Histidinal => L-Histidine. L-Histidinal + H2O + NAD+ <=> L-Histidine + NADH + H+ (R01163, EC 1.1.1.23). Catalysed by histidinol dehydrogenase: hisD.

## Shikimate pathway, phosphoenolpyruvate + erythrose-4P => chorismate (module M00022, partly present)
1) Phosphoenolpyruvate + D-Erythrose 4-phosphate => 2-Dehydro-3-deoxy-D-arabino-heptonate 7-phosphate. Phosphoenolpyruvate + D-Erythrose 4-phosphate + H2O <=> 2-Dehydro-3-deoxy-D-arabino-heptonate 7-phosphate + Orthophosphate (R01826, EC 2.5.1.54). Catalysed by 3-deoxy-7-phosphoheptulonate synthase: PXH66_01005, PXH66_19670; 3-deoxy-7-phosphoheptulonate synthase: PXH66_08040.
2) 2-Dehydro-3-deoxy-D-arabino-heptonate 7-phosphate => 3-Dehydroquinate. 2-Dehydro-3-deoxy-D-arabino-heptonate 7-phosphate <=> 3-Dehydroquinate + Orthophosphate (R03083, EC 4.2.3.4). Catalysed by 3-dehydroquinate synthase: aroB (PXH66_03005).
3) 3-Dehydroquinate => 3-Dehydroshikimate. 3-Dehydroquinate <=> 3-Dehydroshikimate + H2O (R03084, EC 4.2.1.10). Catalysed by 3-dehydroquinate dehydratase II: aroQ (PXH66_06315).
4) 3-Dehydroshikimate => Shikimate. Reaction R02413. No gene is listed for this step.
5) Shikimate => Shikimate 3-phosphate. ATP + Shikimate <=> ADP + Shikimate 3-phosphate (R02412, EC 2.7.1.71). Catalysed by shikimate kinase: PXH66_11265.
6) Shikimate 3-phosphate => 5-O-(1-Carboxyvinyl)-3-phosphoshikimate. Phosphoenolpyruvate + Shikimate 3-phosphate <=> Orthophosphate + 5-O-(1-Carboxyvinyl)-3-phosphoshikimate (R03460, EC 2.5.1.19). Catalysed by 3-phosphoshikimate 1-carboxyvinyltransferase: aroA (PXH66_13225).
7) 5-O-(1-Carboxyvinyl)-3-phosphoshikimate => Chorismate. 5-O-(1-Carboxyvinyl)-3-phosphoshikimate <=> Chorismate + Orthophosphate (R01714, EC 4.2.3.5). Catalysed by chorismate synthase: aroC (PXH66_02385).

## Isoleucine biosynthesis, pyruvate => 2-oxobutanoate (module M00535, partly present)
1) Pyruvate => (R)-2-Methylmalate. Reaction R07399. No gene is listed for this step.
2) (R)-2-Methylmalate => 2-Methylmaleate. (R)-2-Methylmalate <=> 2-Methylmaleate + H2O (R03896, EC 4.2.1.35). Catalysed by 3-isopropylmalate/(R)-2-methylmalate dehydratase large subunit: leuC (PXH66_11385); 3-isopropylmalate/(R)-2-methylmalate dehydratase small subunit: leuD (PXH66_11380).
3) 2-Methylmaleate => D-erythro-3-Methylmalate. 2-Methylmaleate + H2O <=> D-erythro-3-Methylmalate (R03898, EC 4.2.1.35). Catalysed by 3-isopropylmalate/(R)-2-methylmalate dehydratase large subunit: leuC; 3-isopropylmalate/(R)-2-methylmalate dehydratase small subunit: leuD.
4) D-erythro-3-Methylmalate => 2-Oxobutanoate. 2-Oxobutanoate + CO2 + NADH + H+ <=> D-erythro-3-Methylmalate + NAD+ (R00994, EC 1.1.1.85). Catalysed by 3-isopropylmalate dehydrogenase: leuB (PXH66_09450).

## Serine biosynthesis, glycerate-3P => serine (module M00020, partly present)
1) 3-Phospho-D-glycerate <=> 3-Phosphonooxypyruvate. 3-Phospho-D-glycerate + NAD+ <=> 3-Phosphonooxypyruvate + NADH + H+ (R01513, EC 1.1.1.95). Catalysed by D-3-phosphoglycerate dehydrogenase / 2-oxoglutarate reductase: serA (PXH66_06570), PXH66_13115.
2) 3-Phosphonooxypyruvate <=> O-Phospho-L-serine. Reaction R04173. No gene is listed for this step.
3) O-Phospho-L-serine => L-Serine. O-Phospho-L-serine + H2O <=> L-Serine + Orthophosphate (R00582, EC 3.1.3.3). Catalysed by phosphoserine phosphatase: PXH66_11440.

## Further reactions
  L-Threonine => 2-Oxobutanoate. L-Threonine <=> 2-Oxobutanoate + Ammonia (R00996, EC 4.3.1.19). Catalysed by threonine dehydratase: PXH66_00165, ilvA (PXH66_14115).
  L-Methionine => S-Adenosyl-L-methionine. Orthophosphate + Diphosphate + S-Adenosyl-L-methionine <=> ATP + L-Methionine + H2O (R00177, EC 2.5.1.6). Catalysed by S-adenosylmethionine synthetase: metK (PXH66_09715).
  S-Adenosyl-L-homocysteine => S-Ribosyl-L-homocysteine. S-Adenosyl-L-homocysteine + H2O <=> S-Ribosyl-L-homocysteine + Adenine (R00194, EC 3.2.2.9). Catalysed by adenosylhomocysteine nucleosidase: PXH66_18585.
  Chorismate <=> Prephenate (R01715, EC 5.4.99.5). Catalysed by chorismate mutase / prephenate dehydratase: pheA (PXH66_09210).
  Prephenate => Phenylpyruvate. Prephenate <=> Phenylpyruvate + H2O + CO2 (R01373, EC 4.2.1.51). Catalysed by chorismate mutase / prephenate dehydratase: pheA.
  Phenylpyruvate => L-Phenylalanine. L-Phenylalanine + 2-Oxoglutarate <=> Phenylpyruvate + L-Glutamate (R00694, EC 2.6.1.1, 2.6.1.9). Catalysed by aspartate aminotransferase: PXH66_06230; histidinol-phosphate aminotransferase: hisC.
  3-(4-Hydroxyphenyl)pyruvate => L-Tyrosine. L-Tyrosine + 2-Oxoglutarate <=> 3-(4-Hydroxyphenyl)pyruvate + L-Glutamate (R00734, EC 2.6.1.1, 2.6.1.9). Catalysed by aspartate aminotransferase: PXH66_06230; histidinol-phosphate aminotransferase: hisC.
  L-Arogenate => L-Phenylalanine. L-Arogenate <=> L-Phenylalanine + H2O + CO2 (R00691, EC 4.2.1.51). Catalysed by chorismate mutase / prephenate dehydratase: pheA.
  D-Ribose 5-phosphate => 5-Phospho-alpha-D-ribose 1-diphosphate. ATP + D-Ribose 5-phosphate <=> AMP + 5-Phospho-alpha-D-ribose 1-diphosphate (R01049, EC 2.7.6.1). Catalysed by ribose-phosphate pyrophosphokinase: PXH66_04115.
  L-Aspartate 4-semialdehyde => L-2,4-Diaminobutanoate. L-Glutamate + L-Aspartate 4-semialdehyde <=> 2-Oxoglutarate + L-2,4-Diaminobutanoate (R06977, EC 2.6.1.76). Catalysed by diaminobutyrate-2-oxoglutarate transaminase: ectB (PXH66_02435).
  Pyruvate => Oxaloacetate. ATP + Pyruvate + HCO3- <=> ADP + Orthophosphate + Oxaloacetate (R00344, EC 6.4.1.1). Catalysed by pyruvate carboxylase: PXH66_19740.
  3-Methyl-2-oxobutanoic acid => alpha-Isopropylmalate. alpha-Isopropylmalate + CoA <=> Acetyl-CoA + 3-Methyl-2-oxobutanoic acid + H2O (R01213, EC 2.3.3.13). Catalysed by 2-isopropylmalate synthase: leuA (PXH66_03555), cimA (PXH66_06600).
  alpha-Isopropylmalate => (2R,3S)-3-Isopropylmalate. (2R,3S)-3-Isopropylmalate <=> alpha-Isopropylmalate (R10170, EC 4.2.1.33). Catalysed by 3-isopropylmalate/(R)-2-methylmalate dehydratase large subunit: leuC; 3-isopropylmalate/(R)-2-methylmalate dehydratase small subunit: leuD.
  (2R,3S)-3-Isopropylmalate => 4-Methyl-2-oxopentanoate. (2R,3S)-3-Isopropylmalate + NAD+ <=> 4-Methyl-2-oxopentanoate + CO2 + NADH + H+ (R10052, EC 1.1.1.85). Catalysed by 3-isopropylmalate dehydrogenase: leuB.
  L-Aspartate <=> Oxaloacetate. L-Aspartate + 2-Oxoglutarate <=> Oxaloacetate + L-Glutamate (R00355, EC 2.6.1.1). Catalysed by aspartate aminotransferase: PXH66_06230.
  L-Aspartate => L-Asparagine. ATP + L-Aspartate + L-Glutamine + H2O <=> AMP + Diphosphate + L-Asparagine + L-Glutamate (R00578, EC 6.3.5.4). Catalysed by asparagine synthase (glutamine-hydrolysing): asnB (PXH66_04835), asnB (PXH66_10725).
  L-Glutamate => L-Glutamine. ATP + L-Glutamate + Ammonia <=> ADP + Orthophosphate + L-Glutamine (R00253, EC 6.3.1.2). Catalysed by glutamine synthetase: PXH66_03615.
  L-Threonine <=> Glycine. L-Threonine <=> Glycine + Acetaldehyde (R00751, EC 4.1.2.48). Catalysed by threonine aldolase: PXH66_11270.
  Glycine <=> L-Serine. 5,10-Methylenetetrahydrofolate + Glycine + H2O <=> Tetrahydrofolate + L-Serine (R00945, EC 2.1.2.1). Catalysed by glycine hydroxymethyltransferase: PXH66_11315.
  L-Serine => Pyruvate. L-Serine <=> Pyruvate + Ammonia (R00220, EC 4.3.1.19). Catalysed by threonine dehydratase: PXH66_00165, ilvA.
  (S)-1-Pyrroline-5-carboxylate => L-Proline. L-Proline + NAD+ <=> (S)-1-Pyrroline-5-carboxylate + NADH + H+ (R01248, EC 1.5.1.2). Catalysed by pyrroline-5-carboxylate reductase: proC.
  O-Phospho-L-serine => L-Cysteine. O-Phospho-L-serine + Hydrogen sulfide <=> L-Cysteine + Orthophosphate (R07274, EC 2.5.1.47). Catalysed by cysteine synthase: PXH66_18445, PXH66_18455.
  L-Histidinol => L-Histidine. L-Histidinol + 2 NAD+ + H2O <=> L-Histidine + 2 NADH + 2 H+ (R01158, EC 1.1.1.23). Catalysed by histidinol dehydrogenase: hisD.
  L-Leucine <=> 4-Methyl-2-oxopentanoate. L-Leucine + 2-Oxoglutarate <=> 4-Methyl-2-oxopentanoate + L-Glutamate (R01090, EC 2.6.1.42). Catalysed by branched-chain amino acid aminotransferase: PXH66_05565, ilvE.

## Modules complete in this genome
  Lysine biosynthesis, DAP aminotransferase pathway, aspartate => lysine (M00527)
  Valine/isoleucine biosynthesis, pyruvate => valine / 2-oxobutanoate => isoleucine (M00019)
  Cysteine biosynthesis, serine => cysteine (M00021)
  Tryptophan biosynthesis, chorismate => tryptophan (M00023)
  Ornithine biosynthesis, glutamate => ornithine (M00028)
  Formaldehyde assimilation, ribulose monophosphate pathway (M00345)
  Citrate cycle, first carbon oxidation, oxaloacetate => 2-oxoglutarate (M00010)
  Glycolysis, core module involving three-carbon compounds (M00002)
  PRPP biosynthesis, ribose-5P => PRPP (M00005)
  Pentose phosphate pathway, non-oxidative phase, fructose-6P => ribose-5P (M00007)
  Proline biosynthesis, glutamate => proline (M00015)
  Threonine biosynthesis, aspartate => homoserine => threonine (M00018)
  Isoleucine biosynthesis, threonine => 2-oxobutanoate => isoleucine (M00570)
  Leucine biosynthesis, 2-oxoisovalerate => 2-oxoisocaproate (M00432)
  Arginine biosynthesis, ornithine => arginine (M00844)
